Organism: Homo sapiens
Category: Metabolic

## Summary
A triglyceride (TG, triacylglycerol, TAG, or triacylglyceride) is an ester derived from glycerol and three fatty acids. Triglycerides are the main constituents of body fat in humans and other animals, as well as vegetable fat. They are also present in the blood to enable the bidirectional transference of adipose fat and blood glucose from the liver, and are a major component of human skin oils. (Wikipedia) De novo biosynthesis of triglycerides is also known as the phosphatidic acid pathway, and it is mainly associated with the liver and adipose tissue. All membrane-localized enzymes are coloured dark green in the image. First, dihydroxyacetone phosphate (or glycerone phosphate) from glycolysis is used by the cytosolic enzyme glycerol-3-phosphate dehydrogenase [NAD(+)] to synthesize sn-glycerol 3-phosphate. Second, the mitochondrial outer membrane enzyme glycerol-3-phosphate acyltransferase esterifies an acyl-group to the sn-1 position of sn-glycerol 3-phosphate to form 1-acyl-sn-glycerol 3-phosphate (lysophosphatidic acid or LPA). The next three steps are localized to the endoplasmic reticulum membrane. The enzyme 1-acyl-sn-glycerol-3-phosphate acyltransferase converts LPA into phosphatidic acid (1,2-diacyl-sn-glycerol 3-phosphate) by esterifying an acyl-group to the sn-2 position of the glycerol backbone. Next, magnesium-dependent phosphatidate phosphatase catalyzes the conversion of phosphatidic acid into diacylglycerol. Last, the enzyme diacylglycerol O-acyltransferase synthesizes triacylglycerol from diacylglycerol and a fatty acyl-CoA.

## Proteins
Glycerol-3-phosphate acyltransferase 1, mitochondrial (GPAM, Q9HCL2); Glycerol-3-phosphate dehydrogenase [NAD(+)], cytoplasmic (GPD1, P21695); 1-acyl-sn-glycerol-3-phosphate acyltransferase alpha (AGPAT1, Q99943); Diacylglycerol O-acyltransferase 1 (DGAT1, O75907); Phosphatidate phosphatase LPIN1 (LPIN1, Q14693)

## Metabolites
Coenzyme A; DG(24:1(15Z)/20:1(11Z)/0:0); Dihydroxyacetone phosphate; Docosahexaenoyl-CoA; Glycerol 3-phosphate; Gondoyl-CoA; Hydrogen Ion; LPA(24:1(15Z)/0:0); NAD; NADH; Nervonoyl-CoA; PA(24:1(15Z)/20:1(11Z)); Phosphate; TG(24:1(15Z)/20:1(11Z)/22:6(4Z,7Z,10Z,13Z,16Z,19Z)); Water

## Steps
1. NADH + Dihydroxyacetone phosphate + Hydrogen Ion => NAD + Glycerol 3-phosphate; enzyme: Glycerol-3-phosphate dehydrogenase [NAD(+)], cytoplasmic (GPD1)
2. Nervonoyl-CoA + Glycerol 3-phosphate => Coenzyme A + LPA(24:1(15Z)/0:0); enzyme: Glycerol-3-phosphate acyltransferase 1, mitochondrial (GPAM)
3. Gondoyl-CoA + LPA(24:1(15Z)/0:0) => Coenzyme A + PA(24:1(15Z)/20:1(11Z)); enzyme: 1-acyl-sn-glycerol-3-phosphate acyltransferase alpha (AGPAT1)
4. Water + PA(24:1(15Z)/20:1(11Z)) => DG(24:1(15Z)/20:1(11Z)/0:0) + Phosphate; enzyme: Phosphatidate phosphatase LPIN1 (LPIN1)
5. Docosahexaenoyl-CoA + DG(24:1(15Z)/20:1(11Z)/0:0) => Coenzyme A + TG(24:1(15Z)/20:1(11Z)/22:6(4Z,7Z,10Z,13Z,16Z,19Z)); enzyme: Diacylglycerol O-acyltransferase 1 (DGAT1)

## Linked pathways
Glycolysis via Dihydroxyacetone phosphate

## References
PMID 18238778, PMID 21873652, PMID 16214399, PMID 8944226, PMID 24549054, PMID 7772607, PMID 14702039, PMID 17974005

Pathway: De Novo Triacylglycerol Biosynthesis TG(24:1(15Z)/20:1(11Z)/22:6(4Z,7Z,10Z,13Z,16Z,19Z)) (SMP0023932, PW024807)